Water-water cycle in an organism or community that the file does not name
Subsystem of Model Exported from COBRA Toolbox (emilpaulitz/PCM), a genome-scale metabolic model of an organism or community that the file does not name. It holds 31 reactions and 48 genes.

reaction | equation | compartment | EC | gene rule | PMID
O2redPSI_h_EXP_1: Mehler reaction, oxygen reduction from PSI | O2, oxygen + Reduced ferredoxin + 0.0133628 prot_G00019 + 0.0101651 prot_G00178 + 0.0144818 prot_G00240 + 0.00908125 prot_G00299 + 0.00905254 prot_G00340 + 0.00779213 prot_G00380 + 0.00900086 prot_G00503 + 0.0110078 prot_G00557 + 0.0137037 prot_G01146 + 0.0110085 prot_G01520 + 0.0597409 prot_P56766 + 0.0591982 prot_P56767 + 0.00296727 prot_P56768 + 0.00359532 prot_P56769 + 0.00648722 prot_P62090 -> Oxidized ferredoxin + Superoxide | chloroplast | 1.97.1.12 | AtCg00340 and AtCg00350 and AtCg00510 and AtCg00630 and AtCg01060 and ATAre_2_1G12040 and ATAre_2_1G17160 and ATAre_2_1G36910 and ATAre_2_1G37830 and ATAre_2_1G47350 and ATAre_2_1G49870 and ATAre_2_2G20080 and ATAre_2_2G45530 and ATAre_2_4G19880 and ATAre_2_5G62100 | -
PSI_h_EXP_1: photosystem I | Oxidized ferredoxin + Photon + Reduced plastocyanin + 0.0133628 prot_G00019 + 0.0101651 prot_G00178 + 0.0144818 prot_G00240 + 0.00908125 prot_G00299 + 0.00905254 prot_G00340 + 0.00779213 prot_G00380 + 0.00900086 prot_G00503 + 0.0110078 prot_G00557 + 0.0137037 prot_G01146 + 0.0110085 prot_G01520 + 0.0597409 prot_P56766 + 0.0591982 prot_P56767 + 0.00296727 prot_P56768 + 0.00359532 prot_P56769 + 0.00648722 prot_P62090 -> Reduced ferredoxin + Oxidized plastocyanin | chloroplast | 1.97.1.12 | AtCg00340 and AtCg00350 and AtCg00510 and AtCg00630 and AtCg01060 and ATAre_2_1G12040 and ATAre_2_1G17160 and ATAre_2_1G36910 and ATAre_2_1G37830 and ATAre_2_1G47350 and ATAre_2_1G49870 and ATAre_2_2G20080 and ATAre_2_2G45530 and ATAre_2_4G19880 and ATAre_2_5G62100 | -
O2redPSI_h_EXP_2: Mehler reaction, oxygen reduction from PSI | O2, oxygen + Reduced ferredoxin + 0.0133628 prot_G00019 + 0.0101651 prot_G00178 + 0.0144818 prot_G00240 + 0.00905254 prot_G00340 + 0.00779213 prot_G00380 + 0.00900086 prot_G00503 + 0.0110078 prot_G00557 + 0.00904034 prot_G00892 + 0.0137037 prot_G01146 + 0.0110085 prot_G01520 + 0.0597409 prot_P56766 + 0.0591982 prot_P56767 + 0.00296727 prot_P56768 + 0.00359532 prot_P56769 + 0.00648722 prot_P62090 -> Oxidized ferredoxin + Superoxide | chloroplast | 1.97.1.12 | AtCg00340 and AtCg00350 and AtCg00510 and AtCg00630 and AtCg01060 and ATAre_2_1G12040 and ATAre_2_1G17160 and ATAre_2_1G36910 and ATAre_2_1G37830 and ATAre_2_1G49870 and ATAre_2_2G20080 and ATAre_2_2G45530 and ATAre_2_3G25210 and ATAre_2_4G19880 and ATAre_2_5G62100 | -
PSI_h_EXP_2: photosystem I | Oxidized ferredoxin + Photon + Reduced plastocyanin + 0.0133628 prot_G00019 + 0.0101651 prot_G00178 + 0.0144818 prot_G00240 + 0.00905254 prot_G00340 + 0.00779213 prot_G00380 + 0.00900086 prot_G00503 + 0.0110078 prot_G00557 + 0.00904034 prot_G00892 + 0.0137037 prot_G01146 + 0.0110085 prot_G01520 + 0.0597409 prot_P56766 + 0.0591982 prot_P56767 + 0.00296727 prot_P56768 + 0.00359532 prot_P56769 + 0.00648722 prot_P62090 -> Reduced ferredoxin + Oxidized plastocyanin | chloroplast | 1.97.1.12 | AtCg00340 and AtCg00350 and AtCg00510 and AtCg00630 and AtCg01060 and ATAre_2_1G12040 and ATAre_2_1G17160 and ATAre_2_1G36910 and ATAre_2_1G37830 and ATAre_2_1G49870 and ATAre_2_2G20080 and ATAre_2_2G45530 and ATAre_2_3G25210 and ATAre_2_4G19880 and ATAre_2_5G62100 | -
O2redPSI_h_EXP_3: Mehler reaction, oxygen reduction from PSI | O2, oxygen + Reduced ferredoxin + 0.0133628 prot_G00019 + 0.0101651 prot_G00178 + 0.0144818 prot_G00240 + 0.00908125 prot_G00299 + 0.00905254 prot_G00340 + 0.00779213 prot_G00380 + 0.0110078 prot_G00557 + 0.00885587 prot_G01047 + 0.0137037 prot_G01146 + 0.0110085 prot_G01520 + 0.0597409 prot_P56766 + 0.0591982 prot_P56767 + 0.00296727 prot_P56768 + 0.00359532 prot_P56769 + 0.00648722 prot_P62090 -> Oxidized ferredoxin + Superoxide | chloroplast | 1.97.1.12 | AtCg00340 and AtCg00350 and AtCg00510 and AtCg00630 and AtCg01060 and ATAre_2_1G12040 and ATAre_2_1G17160 and ATAre_2_1G36910 and ATAre_2_1G37830 and ATAre_2_1G47350 and ATAre_2_1G49870 and ATAre_2_2G45530 and ATAre_2_4G19880 and ATAre_2_4G35730 and ATAre_2_5G62100 | -
PSI_h_EXP_3: photosystem I | Oxidized ferredoxin + Photon + Reduced plastocyanin + 0.0133628 prot_G00019 + 0.0101651 prot_G00178 + 0.0144818 prot_G00240 + 0.00908125 prot_G00299 + 0.00905254 prot_G00340 + 0.00779213 prot_G00380 + 0.0110078 prot_G00557 + 0.00885587 prot_G01047 + 0.0137037 prot_G01146 + 0.0110085 prot_G01520 + 0.0597409 prot_P56766 + 0.0591982 prot_P56767 + 0.00296727 prot_P56768 + 0.00359532 prot_P56769 + 0.00648722 prot_P62090 -> Reduced ferredoxin + Oxidized plastocyanin | chloroplast | 1.97.1.12 | AtCg00340 and AtCg00350 and AtCg00510 and AtCg00630 and AtCg01060 and ATAre_2_1G12040 and ATAre_2_1G17160 and ATAre_2_1G36910 and ATAre_2_1G37830 and ATAre_2_1G47350 and ATAre_2_1G49870 and ATAre_2_2G45530 and ATAre_2_4G19880 and ATAre_2_4G35730 and ATAre_2_5G62100 | -
O2redPSI_h_EXP_4: Mehler reaction, oxygen reduction from PSI | O2, oxygen + Reduced ferredoxin + 0.0101651 prot_G00178 + 0.0144818 prot_G00240 + 0.00908125 prot_G00299 + 0.00905254 prot_G00340 + 0.00779213 prot_G00380 + 0.00900086 prot_G00503 + 0.0110078 prot_G00557 + 0.01352 prot_G00992 + 0.0137037 prot_G01146 + 0.0110085 prot_G01520 + 0.0597409 prot_P56766 + 0.0591982 prot_P56767 + 0.00296727 prot_P56768 + 0.00359532 prot_P56769 + 0.00648722 prot_P62090 -> Oxidized ferredoxin + Superoxide | chloroplast | 1.97.1.12 | AtCg00340 and AtCg00350 and AtCg00510 and AtCg00630 and AtCg01060 and ATAre_2_1G17160 and ATAre_2_1G36910 and ATAre_2_1G37830 and ATAre_2_1G47350 and ATAre_2_1G49870 and ATAre_2_2G20080 and ATAre_2_2G45530 and ATAre_2_4G12950 and ATAre_2_4G19880 and ATAre_2_5G62100 | -
PSI_h_EXP_4: photosystem I | Oxidized ferredoxin + Photon + Reduced plastocyanin + 0.0101651 prot_G00178 + 0.0144818 prot_G00240 + 0.00908125 prot_G00299 + 0.00905254 prot_G00340 + 0.00779213 prot_G00380 + 0.00900086 prot_G00503 + 0.0110078 prot_G00557 + 0.01352 prot_G00992 + 0.0137037 prot_G01146 + 0.0110085 prot_G01520 + 0.0597409 prot_P56766 + 0.0591982 prot_P56767 + 0.00296727 prot_P56768 + 0.00359532 prot_P56769 + 0.00648722 prot_P62090 -> Reduced ferredoxin + Oxidized plastocyanin | chloroplast | 1.97.1.12 | AtCg00340 and AtCg00350 and AtCg00510 and AtCg00630 and AtCg01060 and ATAre_2_1G17160 and ATAre_2_1G36910 and ATAre_2_1G37830 and ATAre_2_1G47350 and ATAre_2_1G49870 and ATAre_2_2G20080 and ATAre_2_2G45530 and ATAre_2_4G12950 and ATAre_2_4G19880 and ATAre_2_5G62100 | -
O2redPSI_h_EXP_5: Mehler reaction, oxygen reduction from PSI | O2, oxygen + Reduced ferredoxin + 0.0133628 prot_G00019 + 0.0101651 prot_G00178 + 0.0144818 prot_G00240 + 0.00905254 prot_G00340 + 0.00779213 prot_G00380 + 0.0110078 prot_G00557 + 0.00904034 prot_G00892 + 0.00885587 prot_G01047 + 0.0137037 prot_G01146 + 0.0110085 prot_G01520 + 0.0597409 prot_P56766 + 0.0591982 prot_P56767 + 0.00296727 prot_P56768 + 0.00359532 prot_P56769 + 0.00648722 prot_P62090 -> Oxidized ferredoxin + Superoxide | chloroplast | 1.97.1.12 | AtCg00340 and AtCg00350 and AtCg00510 and AtCg00630 and AtCg01060 and ATAre_2_1G12040 and ATAre_2_1G17160 and ATAre_2_1G36910 and ATAre_2_1G37830 and ATAre_2_1G49870 and ATAre_2_2G45530 and ATAre_2_3G25210 and ATAre_2_4G19880 and ATAre_2_4G35730 and ATAre_2_5G62100 | -
PSI_h_EXP_5: photosystem I | Oxidized ferredoxin + Photon + Reduced plastocyanin + 0.0133628 prot_G00019 + 0.0101651 prot_G00178 + 0.0144818 prot_G00240 + 0.00905254 prot_G00340 + 0.00779213 prot_G00380 + 0.0110078 prot_G00557 + 0.00904034 prot_G00892 + 0.00885587 prot_G01047 + 0.0137037 prot_G01146 + 0.0110085 prot_G01520 + 0.0597409 prot_P56766 + 0.0591982 prot_P56767 + 0.00296727 prot_P56768 + 0.00359532 prot_P56769 + 0.00648722 prot_P62090 -> Reduced ferredoxin + Oxidized plastocyanin | chloroplast | 1.97.1.12 | AtCg00340 and AtCg00350 and AtCg00510 and AtCg00630 and AtCg01060 and ATAre_2_1G12040 and ATAre_2_1G17160 and ATAre_2_1G36910 and ATAre_2_1G37830 and ATAre_2_1G49870 and ATAre_2_2G45530 and ATAre_2_3G25210 and ATAre_2_4G19880 and ATAre_2_4G35730 and ATAre_2_5G62100 | -
O2redPSI_h_EXP_6: Mehler reaction, oxygen reduction from PSI | O2, oxygen + Reduced ferredoxin + 0.0101651 prot_G00178 + 0.0144818 prot_G00240 + 0.00905254 prot_G00340 + 0.00779213 prot_G00380 + 0.00900086 prot_G00503 + 0.0110078 prot_G00557 + 0.00904034 prot_G00892 + 0.01352 prot_G00992 + 0.0137037 prot_G01146 + 0.0110085 prot_G01520 + 0.0597409 prot_P56766 + 0.0591982 prot_P56767 + 0.00296727 prot_P56768 + 0.00359532 prot_P56769 + 0.00648722 prot_P62090 -> Oxidized ferredoxin + Superoxide | chloroplast | 1.97.1.12 | AtCg00340 and AtCg00350 and AtCg00510 and AtCg00630 and AtCg01060 and ATAre_2_1G17160 and ATAre_2_1G36910 and ATAre_2_1G37830 and ATAre_2_1G49870 and ATAre_2_2G20080 and ATAre_2_2G45530 and ATAre_2_3G25210 and ATAre_2_4G12950 and ATAre_2_4G19880 and ATAre_2_5G62100 | -
PSI_h_EXP_6: photosystem I | Oxidized ferredoxin + Photon + Reduced plastocyanin + 0.0101651 prot_G00178 + 0.0144818 prot_G00240 + 0.00905254 prot_G00340 + 0.00779213 prot_G00380 + 0.00900086 prot_G00503 + 0.0110078 prot_G00557 + 0.00904034 prot_G00892 + 0.01352 prot_G00992 + 0.0137037 prot_G01146 + 0.0110085 prot_G01520 + 0.0597409 prot_P56766 + 0.0591982 prot_P56767 + 0.00296727 prot_P56768 + 0.00359532 prot_P56769 + 0.00648722 prot_P62090 -> Reduced ferredoxin + Oxidized plastocyanin | chloroplast | 1.97.1.12 | AtCg00340 and AtCg00350 and AtCg00510 and AtCg00630 and AtCg01060 and ATAre_2_1G17160 and ATAre_2_1G36910 and ATAre_2_1G37830 and ATAre_2_1G49870 and ATAre_2_2G20080 and ATAre_2_2G45530 and ATAre_2_3G25210 and ATAre_2_4G12950 and ATAre_2_4G19880 and ATAre_2_5G62100 | -
O2redPSI_h_EXP_7: Mehler reaction, oxygen reduction from PSI | O2, oxygen + Reduced ferredoxin + 0.0101651 prot_G00178 + 0.0144818 prot_G00240 + 0.00908125 prot_G00299 + 0.00905254 prot_G00340 + 0.00779213 prot_G00380 + 0.0110078 prot_G00557 + 0.01352 prot_G00992 + 0.00885587 prot_G01047 + 0.0137037 prot_G01146 + 0.0110085 prot_G01520 + 0.0597409 prot_P56766 + 0.0591982 prot_P56767 + 0.00296727 prot_P56768 + 0.00359532 prot_P56769 + 0.00648722 prot_P62090 -> Oxidized ferredoxin + Superoxide | chloroplast | 1.97.1.12 | AtCg00340 and AtCg00350 and AtCg00510 and AtCg00630 and AtCg01060 and ATAre_2_1G17160 and ATAre_2_1G36910 and ATAre_2_1G37830 and ATAre_2_1G47350 and ATAre_2_1G49870 and ATAre_2_2G45530 and ATAre_2_4G12950 and ATAre_2_4G19880 and ATAre_2_4G35730 and ATAre_2_5G62100 | -
PSI_h_EXP_7: photosystem I | Oxidized ferredoxin + Photon + Reduced plastocyanin + 0.0101651 prot_G00178 + 0.0144818 prot_G00240 + 0.00908125 prot_G00299 + 0.00905254 prot_G00340 + 0.00779213 prot_G00380 + 0.0110078 prot_G00557 + 0.01352 prot_G00992 + 0.00885587 prot_G01047 + 0.0137037 prot_G01146 + 0.0110085 prot_G01520 + 0.0597409 prot_P56766 + 0.0591982 prot_P56767 + 0.00296727 prot_P56768 + 0.00359532 prot_P56769 + 0.00648722 prot_P62090 -> Reduced ferredoxin + Oxidized plastocyanin | chloroplast | 1.97.1.12 | AtCg00340 and AtCg00350 and AtCg00510 and AtCg00630 and AtCg01060 and ATAre_2_1G17160 and ATAre_2_1G36910 and ATAre_2_1G37830 and ATAre_2_1G47350 and ATAre_2_1G49870 and ATAre_2_2G45530 and ATAre_2_4G12950 and ATAre_2_4G19880 and ATAre_2_4G35730 and ATAre_2_5G62100 | -
O2redPSI_h_EXP_8: Mehler reaction, oxygen reduction from PSI | O2, oxygen + Reduced ferredoxin + 0.0101651 prot_G00178 + 0.0144818 prot_G00240 + 0.00905254 prot_G00340 + 0.00779213 prot_G00380 + 0.0110078 prot_G00557 + 0.00904034 prot_G00892 + 0.01352 prot_G00992 + 0.00885587 prot_G01047 + 0.0137037 prot_G01146 + 0.0110085 prot_G01520 + 0.0597409 prot_P56766 + 0.0591982 prot_P56767 + 0.00296727 prot_P56768 + 0.00359532 prot_P56769 + 0.00648722 prot_P62090 -> Oxidized ferredoxin + Superoxide | chloroplast | 1.97.1.12 | AtCg00340 and AtCg00350 and AtCg00510 and AtCg00630 and AtCg01060 and ATAre_2_1G17160 and ATAre_2_1G36910 and ATAre_2_1G37830 and ATAre_2_1G49870 and ATAre_2_2G45530 and ATAre_2_3G25210 and ATAre_2_4G12950 and ATAre_2_4G19880 and ATAre_2_4G35730 and ATAre_2_5G62100 | -
PSI_h_EXP_8: photosystem I | Oxidized ferredoxin + Photon + Reduced plastocyanin + 0.0101651 prot_G00178 + 0.0144818 prot_G00240 + 0.00905254 prot_G00340 + 0.00779213 prot_G00380 + 0.0110078 prot_G00557 + 0.00904034 prot_G00892 + 0.01352 prot_G00992 + 0.00885587 prot_G01047 + 0.0137037 prot_G01146 + 0.0110085 prot_G01520 + 0.0597409 prot_P56766 + 0.0591982 prot_P56767 + 0.00296727 prot_P56768 + 0.00359532 prot_P56769 + 0.00648722 prot_P62090 -> Reduced ferredoxin + Oxidized plastocyanin | chloroplast | 1.97.1.12 | AtCg00340 and AtCg00350 and AtCg00510 and AtCg00630 and AtCg01060 and ATAre_2_1G17160 and ATAre_2_1G36910 and ATAre_2_1G37830 and ATAre_2_1G49870 and ATAre_2_2G45530 and ATAre_2_3G25210 and ATAre_2_4G12950 and ATAre_2_4G19880 and ATAre_2_4G35730 and ATAre_2_5G62100 | -
R00275: superoxide:superoxide oxidoreductase | 2 H+, proton + 2 Superoxide + 5.08222e-05 prot_G00618 -> O2, oxygen + Hydrogen peroxide | chloroplast | 1.15.1.1 | ATAre_2_2G27340 | -
R00275_REV: superoxide:superoxide oxidoreductase (reversible) | O2, oxygen + Hydrogen peroxide + 5.08222e-05 prot_G00618 -> 2 H+, proton + 2 Superoxide | chloroplast | 1.15.1.1 | ATAre_2_2G27340 | -
PSII_h_EXP_1: photosystem II | 2 H2O, water [chloroplast] + 4 H+, proton [chloroplast] + 4 Photon [chloroplast] + 2 Plastoquinone-9 [chloroplast] + 0.0043989 prot_G00164 [chloroplast] + 0.00852336 prot_G00223 [chloroplast] + 0.00585607 prot_G00274 [chloroplast] + 0.00847227 prot_G00349 [chloroplast] + 0.00354605 prot_G00491 [chloroplast] + 0.00411388 prot_G00512 [chloroplast] + 0.00334461 prot_G00893 [chloroplast] + 0.0105954 prot_G00904 [chloroplast] + 0.00747528 prot_G00977 [chloroplast] + 0.0144323 prot_P56761 [chloroplast] + 0.0204497 prot_P56777 [chloroplast] + 0.0189283 prot_P56778 [chloroplast] + 0.00342562 prot_P56779 [chloroplast] + 0.00281071 prot_P56780 [chloroplast] + 0.00150243 prot_P56781 [chloroplast] + 0.0025454 prot_P56782 [chloroplast] + 0.00239724 prot_P56790 [chloroplast] + 0.00163125 prot_P60129 [chloroplast] + 0.00139477 prot_P61839 [chloroplast] + 0.00161446 prot_P62095 [chloroplast] + 0.00152104 prot_P62100 [chloroplast] + 0.00138054 prot_P62109 [chloroplast] + 0.00172321 prot_P62113 [chloroplast] + 0.0142094 prot_P83755 [chloroplast] -> O2, oxygen [chloroplast] + 4 H+, proton [thylakoidLumen] + 2 Plastoquinol-9 [chloroplast] | several | 1.10.3.9 | AtCg00020 and AtCg00070 and AtCg00080 and AtCg00220 and AtCg00270 and AtCg00280 and AtCg00300 and AtCg00550 and AtCg00560 and AtCg00570 and AtCg00580 and AtCg00680 and AtCg00690 and AtCg00700 and AtCg00710 and ATAre_2_1G15470 and ATAre_2_1G42410 and ATAre_2_1G59930 and ATAre_2_1G70700 and ATAre_2_2G14030 and ATAre_2_2G29500 and ATAre_2_3G30170 and ATAre_2_3G46090 and ATAre_2_4G14100 | -
PSII_h_EXP_2: photosystem II | 2 H2O, water [chloroplast] + 4 H+, proton [chloroplast] + 4 Photon [chloroplast] + 2 Plastoquinone-9 [chloroplast] + 0.0043989 prot_G00164 [chloroplast] + 0.00852336 prot_G00223 [chloroplast] + 0.00585607 prot_G00274 [chloroplast] + 0.00847227 prot_G00349 [chloroplast] + 0.00354605 prot_G00491 [chloroplast] + 0.00411388 prot_G00512 [chloroplast] + 0.00334461 prot_G00893 [chloroplast] + 0.0105954 prot_G00904 [chloroplast] + 0.00721216 prot_G01104 [chloroplast] + 0.0144323 prot_P56761 [chloroplast] + 0.0204497 prot_P56777 [chloroplast] + 0.0189283 prot_P56778 [chloroplast] + 0.00342562 prot_P56779 [chloroplast] + 0.00281071 prot_P56780 [chloroplast] + 0.00150243 prot_P56781 [chloroplast] + 0.0025454 prot_P56782 [chloroplast] + 0.00239724 prot_P56790 [chloroplast] + 0.00163125 prot_P60129 [chloroplast] + 0.00139477 prot_P61839 [chloroplast] + 0.00161446 prot_P62095 [chloroplast] + 0.00152104 prot_P62100 [chloroplast] + 0.00138054 prot_P62109 [chloroplast] + 0.00172321 prot_P62113 [chloroplast] + 0.0142094 prot_P83755 [chloroplast] -> O2, oxygen [chloroplast] + 4 H+, proton [thylakoidLumen] + 2 Plastoquinol-9 [chloroplast] | several | 1.10.3.9 | AtCg00020 and AtCg00070 and AtCg00080 and AtCg00220 and AtCg00270 and AtCg00280 and AtCg00300 and AtCg00550 and AtCg00560 and AtCg00570 and AtCg00580 and AtCg00680 and AtCg00690 and AtCg00700 and AtCg00710 and ATAre_2_1G15470 and ATAre_2_1G42410 and ATAre_2_1G59930 and ATAre_2_1G70700 and ATAre_2_2G14030 and ATAre_2_2G29500 and ATAre_2_3G30170 and ATAre_2_3G46090 and ATAre_2_4G28300 | -
PSII_h_EXP_3: photosystem II | 2 H2O, water [chloroplast] + 4 H+, proton [chloroplast] + 4 Photon [chloroplast] + 2 Plastoquinone-9 [chloroplast] + 0.0043989 prot_G00164 [chloroplast] + 0.00852336 prot_G00223 [chloroplast] + 0.00585607 prot_G00274 [chloroplast] + 0.00847227 prot_G00349 [chloroplast] + 0.00354605 prot_G00491 [chloroplast] + 0.00411388 prot_G00512 [chloroplast] + 0.00334461 prot_G00893 [chloroplast] + 0.00747528 prot_G00977 [chloroplast] + 0.0106454 prot_G01245 [chloroplast] + 0.0144323 prot_P56761 [chloroplast] + 0.0204497 prot_P56777 [chloroplast] + 0.0189283 prot_P56778 [chloroplast] + 0.00342562 prot_P56779 [chloroplast] + 0.00281071 prot_P56780 [chloroplast] + 0.00150243 prot_P56781 [chloroplast] + 0.0025454 prot_P56782 [chloroplast] + 0.00239724 prot_P56790 [chloroplast] + 0.00163125 prot_P60129 [chloroplast] + 0.00139477 prot_P61839 [chloroplast] + 0.00161446 prot_P62095 [chloroplast] + 0.00152104 prot_P62100 [chloroplast] + 0.00138054 prot_P62109 [chloroplast] + 0.00172321 prot_P62113 [chloroplast] + 0.0142094 prot_P83755 [chloroplast] -> O2, oxygen [chloroplast] + 4 H+, proton [thylakoidLumen] + 2 Plastoquinol-9 [chloroplast] | several | 1.10.3.9 | AtCg00020 and AtCg00070 and AtCg00080 and AtCg00220 and AtCg00270 and AtCg00280 and AtCg00300 and AtCg00550 and AtCg00560 and AtCg00570 and AtCg00580 and AtCg00680 and AtCg00690 and AtCg00700 and AtCg00710 and ATAre_2_1G15470 and ATAre_2_1G42410 and ATAre_2_1G59930 and ATAre_2_1G70700 and ATAre_2_2G14030 and ATAre_2_2G29500 and ATAre_2_3G30170 and ATAre_2_4G14100 and ATAre_2_5G64700 | -
PSII_h_EXP_4: photosystem II | 2 H2O, water [chloroplast] + 4 H+, proton [chloroplast] + 4 Photon [chloroplast] + 2 Plastoquinone-9 [chloroplast] + 0.0043989 prot_G00164 [chloroplast] + 0.00852336 prot_G00223 [chloroplast] + 0.00585607 prot_G00274 [chloroplast] + 0.00847227 prot_G00349 [chloroplast] + 0.00354605 prot_G00491 [chloroplast] + 0.00411388 prot_G00512 [chloroplast] + 0.00334461 prot_G00893 [chloroplast] + 0.00721216 prot_G01104 [chloroplast] + 0.0106454 prot_G01245 [chloroplast] + 0.0144323 prot_P56761 [chloroplast] + 0.0204497 prot_P56777 [chloroplast] + 0.0189283 prot_P56778 [chloroplast] + 0.00342562 prot_P56779 [chloroplast] + 0.00281071 prot_P56780 [chloroplast] + 0.00150243 prot_P56781 [chloroplast] + 0.0025454 prot_P56782 [chloroplast] + 0.00239724 prot_P56790 [chloroplast] + 0.00163125 prot_P60129 [chloroplast] + 0.00139477 prot_P61839 [chloroplast] + 0.00161446 prot_P62095 [chloroplast] + 0.00152104 prot_P62100 [chloroplast] + 0.00138054 prot_P62109 [chloroplast] + 0.00172321 prot_P62113 [chloroplast] + 0.0142094 prot_P83755 [chloroplast] -> O2, oxygen [chloroplast] + 4 H+, proton [thylakoidLumen] + 2 Plastoquinol-9 [chloroplast] | several | 1.10.3.9 | AtCg00020 and AtCg00070 and AtCg00080 and AtCg00220 and AtCg00270 and AtCg00280 and AtCg00300 and AtCg00550 and AtCg00560 and AtCg00570 and AtCg00580 and AtCg00680 and AtCg00690 and AtCg00700 and AtCg00710 and ATAre_2_1G15470 and ATAre_2_1G42410 and ATAre_2_1G59930 and ATAre_2_1G70700 and ATAre_2_2G14030 and ATAre_2_2G29500 and ATAre_2_3G30170 and ATAre_2_4G28300 and ATAre_2_5G64700 | -
R00095: NADH:monodehydroascorbate oxidoreductase | NADH + H+, proton + 2 Monodehydroascorbate + 0.0606917 prot_G00358 -> 2 Ascorbate + NAD+ | chloroplast | 1.6.5.4 | ATAre_2_1G56340 | -
R00644_EXP_1: L-ascorbate:hydrogen-peroxide oxidoreductase | Hydrogen peroxide + Ascorbate + 0.0153141 prot_G00014 -> 2 H2O, water + Dehydroascorbate | chloroplast | 1.11.1.11 | ATAre_2_1G69160 | -
R03186_REV_EXP_1: (reversible) | Ascorbate + Dehydroascorbate + 0.0153141 prot_G00014 -> 2 Monodehydroascorbate | chloroplast | 1.11.1.11 | ATAre_2_1G69160 | -
R03186_EXP_1: rxn02280 | 2 Monodehydroascorbate + 0.402212 prot_G00014 -> Ascorbate + Dehydroascorbate | chloroplast | 1.11.1.11 | ATAre_2_1G69160 | -
R00644_EXP_2: L-ascorbate:hydrogen-peroxide oxidoreductase | Hydrogen peroxide + Ascorbate + 0.0141742 prot_G01023 -> 2 H2O, water + Dehydroascorbate | chloroplast | 1.11.1.11 | ATAre_2_4G16160 | -
R03186_REV_EXP_2: (reversible) | Ascorbate + Dehydroascorbate + 0.0141742 prot_G01023 -> 2 Monodehydroascorbate | chloroplast | 1.11.1.11 | ATAre_2_4G16160 | -
R03186_EXP_2: rxn02280 | 2 Monodehydroascorbate + 0.372275 prot_G01023 -> Ascorbate + Dehydroascorbate | chloroplast | 1.11.1.11 | ATAre_2_4G16160 | -
R09540_EXP_1: L-ascorbate peroxidase | Hydrogen peroxide + 2 Ascorbate + 0.0153141 prot_G00014 -> 2 H2O, water + 2 Monodehydroascorbate | chloroplast | 1.11.1.11 | ATAre_2_1G69160 | -
R09540_EXP_2: L-ascorbate peroxidase | Hydrogen peroxide + 2 Ascorbate + 0.0141742 prot_G01023 -> 2 H2O, water + 2 Monodehydroascorbate | chloroplast | 1.11.1.11 | ATAre_2_4G16160 | -

Genes: AtCg00340, AtCg00350, AtCg00510, AtCg00630, AtCg01060, ATAre_2_1G12040, ATAre_2_1G17160, ATAre_2_1G36910, ATAre_2_1G37830, ATAre_2_1G47350, ATAre_2_1G49870, ATAre_2_2G20080, ATAre_2_2G45530, ATAre_2_4G19880, ATAre_2_5G62100, ATAre_2_3G25210, ATAre_2_4G35730, ATAre_2_4G12950, AtCg00020, AtCg00070, AtCg00080, AtCg00220, AtCg00270, AtCg00280, AtCg00300, AtCg00550, AtCg00560, AtCg00570, AtCg00580, AtCg00680, AtCg00690, AtCg00700, AtCg00710, ATAre_2_1G15470, ATAre_2_1G42410, ATAre_2_1G59930, ATAre_2_1G70700, ATAre_2_2G14030, ATAre_2_2G29500, ATAre_2_3G30170, ATAre_2_3G46090, ATAre_2_4G14100, ATAre_2_4G28300, ATAre_2_5G64700, ATAre_2_1G56340, ATAre_2_2G27340, ATAre_2_1G69160, ATAre_2_4G16160